Vitamin B6 metabolism in Blautia sp. KLE 1732
Subsystem of . (ModelSEED/MicrobiomeNotebooks), a genome-scale metabolic model of Blautia sp. KLE 1732. It holds 6 reactions and 5 genes.
The model file names no subsystems; reactions are grouped by the subsystem or pathway that their identifiers have in BiGG, VMH, KEGG or MetaCyc, so a group may be only a fragment of its pathway.

1. ATP:pyridoxal 5'-phosphotransferase, EC 2.7.1.35
   ATP + Pyridoxal => ADP + Pyridoxal phosphate + H+  (cytosol)
   Genes: BOCJFA_10120

2. O-Phospho-4-hydroxy-L-threonine phospho-lyase (adding water), EC 4.2.3.1
   H2O + 4-(Phosphonooxy)-threonine => Phosphate + 4-Hydroxy-L-threonine  (cytosol)
   Genes: BOCJFA_07045

3. ATP:pyridoxine 5'-phosphotransferase, EC 2.7.1.-, 2.7.1.35
   ATP + Pyridoxol => ADP + H+ + Pyridoxine phosphate  (cytosol)
   Genes: BOCJFA_10120

4. ATP:pyridoxal 5'-phosphotransferase, EC 2.7.1.35
   ATP + PM => ADP + H+ + Pyridoxamine phosphate  (cytosol)
   Genes: BOCJFA_10120

5. Pyridoxal 5-phosphate synthase
   L-Glutamine + Glyceraldehyde3-phosphate + D-Ribulose5-phosphate => 3 H2O + Phosphate + Pyridoxal phosphate + L-Glutamate + H+  (cytosol)
   Genes: BOCJFA_04880 and BOCJFA_04875

6. O-Phospho-4-hydroxy-L-threonine:2-oxoglutarate aminotransferase, EC 2.6.1.52
   2-Oxoglutarate + 4-(Phosphonooxy)-threonine <=> L-Glutamate + 2-Oxo-3-hydroxy-4-phosphobutanoate  (cytosol)
   Genes: BOCJFA_05680